One subsystem of AGORA2 Enterococcus faecalis SF105, a genome-scale metabolic model of Enterococcus faecalis SF105, version 2.01: 6 reactions and 7 genes.

1. Alkaline Phosphatase (Fostamatinib)
   O2 + R788 (Fostamatinib) -> CO2 + H+ + phosphate + R406  (cytosol)
   Genes: 1158658.3.890.peg

2. Chloramphenicol Microbiota nitroreduction
   Chloramphenicol + H+ + NADPH <-> H2O + NADP+ + Nitrosochloramphenicol  (cytosol)
   Genes: 1158658.3.417.peg

3. Clonazepam Microbiota nitroreduction
   Clonazepam + 3 H+ + 3 NADPH <-> 7-Aminoclonazepam + 2 H2O + 3 NADP+  (cytosol)
   Genes: 1158658.3.417.peg

4. Cytidine Deaminase (Gemcitabine)
   Gemcitabine + H2O + H+ -> 2,2-Difluorodeoxyuridine + Ammonium  (cytosol)
   Genes: 1158658.3.199.peg

5. Cytosine Deaminase (5-Fluorocytosine)
   5-Fluorocytosine + H2O + H+ -> 5-Fluorouracil + Ammonium  (cytosol)
   Genes: 1158658.3.1495.peg or 1158658.3.1496.peg or 1158658.3.393.peg or 1158658.3.405.peg

6. Nitrazepam Microbiota nitroreduction
   3 H+ + 3 NADPH + Nitrazepam, Benzalin, Neozepam <-> 7-Amino Nitrozepam + 2 H2O + 3 NADP+  (cytosol)
   Genes: 1158658.3.417.peg

Subsystem: Drug metabolism